Pyruvate metabolism in Pseudohongiella spirulinae
Subsystem of KBase model GCF_001444425.1, a genome-scale metabolic model of Pseudohongiella spirulinae. It holds 9 reactions and 11 genes.
The model file names no subsystems; reactions are grouped by the subsystem or pathway that their identifiers have in BiGG, VMH, KEGG or MetaCyc, so a group may be only a fragment of its pathway.

- Phosphate + Oxaloacetate + H+ ⇌ H2O + CO2 + Phosphoenolpyruvate in the cytosol. phosphate:oxaloacetate carboxy-lyase (adding phosphate;phosphoenolpyruvate-forming) (EC 4.1.1.31), encoded by PS2015_RS04250.
- ATP + Phosphate + Pyruvate ⇌ PPi + AMP + Phosphoenolpyruvate + 2 H+ in the cytosol. ATP:pyruvate,phosphate phosphotransferase (EC 2.7.9.1), encoded by PS2015_RS03280.
- Oxaloacetate + H+ → CO2 + Pyruvate in the cytosol. oxaloacetate carboxy-lyase (pyruvate-forming) (EC 1.1.1.38, 1.1.1.40, 4.1.1.112), encoded by PS2015_RS10610 or PS2015_RS10605.
- H2O + ATP + Pyruvate → Phosphate + AMP + Phosphoenolpyruvate + 3 H+ in the cytosol. ATP:pyruvate,water phosphotransferase (EC 2.7.9.2), encoded by PS2015_RS10180 and PS2015_RS06335.
- H2O + NAD + L-Lactaldehyde ⇌ NADH + 2 H+ + L-Lactate in the cytosol. (S)-lactaldehyde:NAD+ oxidoreductase (EC 1.2.1.-, 1.2.1.21, 1.2.1.22), encoded by PS2015_RS05695.
- H2O + (R)-S-Lactoylglutathione → GSH + H+ + D-Lactate in the cytosol. (R)-S-Lactoylglutathione hydrolase (EC 3.1.2.6), encoded by PS2015_RS07215.
- (R)-S-Lactoylglutathione ⇌ GSH + 2-Oxopropanal in the cytosol. (R)-S-Lactoylglutathione methylglyoxal-lyase (isomerizing) (EC 4.4.1.5), encoded by PS2015_RS10385.
- H2O + Acetyl-CoA + Glyoxalate → CoA + H+ + L-Malate in the cytosol. acetyl-CoA:glyoxylate C-acetyltransferase (thioester-hydrolysing, carboxymethyl-forming) (EC 2.3.3.9, 4.1.3.2), encoded by PS2015_RS13810.
- NADP + L-Malate → NADPH + CO2 + Pyruvate in the cytosol. (S)-Malate:NADP+ oxidoreductase(oxaloacetate-decarboxylating) (EC 1.1.1.40), encoded by PS2015_RS13010.

Genes: PS2015_RS10180, PS2015_RS06335, PS2015_RS04250, PS2015_RS10610, PS2015_RS10605, PS2015_RS05695, PS2015_RS03280, PS2015_RS13010, PS2015_RS07215, PS2015_RS13810, PS2015_RS10385